ReBMSucc (HelgeMonsson/MasterThesis): Pyruvate metabolism
Organism: Escherichia coli str. K-12 substr. MG1655
10 reactions and 37 genes.
The model file names no subsystems; reactions are grouped by the subsystem or pathway that their identifiers have in BiGG, VMH, KEGG or MetaCyc, so a group may be only a fragment of its pathway.

reaction | equation | compartment | EC | gene rule | PMID
ACKr: Acetate kinase | Acetate + ATP <-> Acetyl phosphate + ADP | cytosol | 2.7.2.1, 2.7.2.15 | ackA or purT or tdcD | -
PTAr: Phosphotransacetylase | Acetyl-CoA + Phosphate <-> Acetyl phosphate + CoA | cytosol | 2.3.1.8 | pta or eutD | -
ACS: Acetyl-CoA synthetase | Acetate + ATP + CoA -> Acetyl-CoA + AMP + Diphosphate | cytosol | 6.2.1.1 | acs | -
ACALD: Acetaldehyde dehydrogenase (acetylating) | Acetaldehyde + CoA + NAD+ <-> Acetyl-CoA + H+ + NADH | cytosol | 1.2.1.10 | mhpF or adhE | -
POR5: Pyruvate synthase | CoA + 2 Flavodoxin semi oxidized + Pyruvate <-> Acetyl-CoA + CO2 + 2 Flavodoxin reduced + H+ | cytosol | - | (ydbK and fldA) or (ydbK and fldB) | -
ALCD2x: Alcohol dehydrogenase (ethanol) | Ethanol + NAD+ <-> Acetaldehyde + H+ + NADH | cytosol | 1.1.1.1, 1.1.1.71 | adhE or adhP | -
LDH_D: D-lactate dehydrogenase | D-Lactate + NAD+ <-> H+ + NADH + Pyruvate | cytosol | 1.1.1.28 | ldhA | -
PFL: Pyruvate formate lyase | CoA + Pyruvate -> Acetyl-CoA + Formate | cytosol | 2.3.1.54 | (pflA and pflB) or (pflA and tdcE) or (pflD and pflC) or (pflA and pflB and grcA) | -
FHL: Formate-hydrogen lyase | Formate + H+ -> CO2 + Hydrogen | cytosol | - | (fdhF and hyfI and hyfG and hyfE and hyfB and hyfC and hyfF and hyfJ and hyfH and hyfD and hyfA) or (fdhF and hycD and hycC and hycB and hycF and hycE and hycG) | - Closed in the default model.
OAADC: Oxaloacetate decarboxylase | H+ + Oxaloacetate -> CO2 + Pyruvate | cytosol | 1.1.1.38, 1.1.1.40, 4.1.1.3 | eda | -